model_ppu4 (SystemsBioinformatics/pub-data): Isoquinoline alkaloid biosynthesis
Organism: Pseudomonas putida KT2440
9 reactions and 1 gene.

reaction | equation | compartment | EC | gene rule | PMID
002341: R04769 (7-O-Acetylsalutaridinol<=>Thebaine+Acetate) | 7-O-Acetylsalutaridinol <-> Thebaine + Acetate | C 00001 | - | - | -
002199: R04701 (6-Hydroxyprotopine<=>Dihydrosanguinarine+2H2O) | 6-Hydroxyprotopine <-> Dihydrosanguinarine + 2 H2O | C 00001 | - | - | -
008784: R05887 (Deacetylipecoside<=>Demethylalangiside) | Deacetylipecoside <-> Demethylalangiside | C 00001 | - | - | -
008779: R05889 (Deacetylisoipecoside<=>Demethylisoalangiside) | Deacetylisoipecoside <-> Demethylisoalangiside | C 00001 | - | - | -
009015: R11695 (4'-O-Desmethylpapaveroxine<=>Narcotolinehemiacetal) | 4''-O-Desmethylpapaveroxine <-> Narcotoline hemiacetal | C 00001 | - | - | -
009037: R11691 ((13S,14R)-1,8-Dihydroxy-13-O-acetyl-N-methylcanadine<=>4'-O-Desmethyl-3-O-acetylpapaveroxine+H+) | (13S,14R)-1,8-Dihydroxy-13-O-acetyl-N-methylcanadine <-> 4''-O-Desmethyl-3-O-acetylpapaveroxine + H+ | C 00001 | - | - | -
005776: R10018 (Papaveroxine<=>Narcotinehemiacetal) | Papaveroxine <-> Narcotine hemiacetal | C 00001 | - | - | -
011164: R00736 (L-Tyrosine<=>Tyramine+CO2) | L-Tyrosine <-> Tyramine + CO2 | C 00001 | - | PP_2552 | -
002532: R02080 (3,4-Dihydroxy-L-phenylalanine<=>Dopamine+CO2) | 3,4-Dihydroxy-L-phenylalanine <-> CO2 + Dopamine | C 00001 | - | PP_2552 | -